One carbon pool by folate in Staphylococcus saprophyticus subsp. saprophyticus ATCC 15305 = NCTC 7292
Subsystem of 342451.11 (emmamglass/PATHGENN), a genome-scale metabolic model of Staphylococcus saprophyticus subsp. saprophyticus ATCC 15305 = NCTC 7292. It holds 13 reactions and 14 genes.
The model file names no subsystems; reactions are grouped by the subsystem or pathway that their identifiers have in BiGG, VMH, KEGG or MetaCyc, so a group may be only a fragment of its pathway.
The model names genes by KEGG entries, such as rum:CK1_06990. These are probably homologs, not this organism's own genes.

- 5-Formyltetrahydrofolate + ATP => 5-10-Methenyltetrahydrofolate + ADP + Phosphate in the cytosol. 5-Formyltetrahydrofolate Cyclo-Ligase (EC 6.3.3.2), encoded by rum:CK1_06990 or lcn:C270_04450 or lpil:LIP_0154 or ssp:SSP1206.
- H+ + 10-Formyltetrahydrofolate <=> H2O + 5-10-Methenyltetrahydrofolate in the cytosol. Methenyltetrahydrofolate Cyclohydrolase (EC 3.5.4.9), encoded by ssp:SSP1727.
- NADPH + 5-10-Methenyltetrahydrofolate <=> NADP + 5-10-Methylenetetrahydrofolate in the cytosol. Methylenetetrahydrofolate Dehydrogenase (Nadp+) (EC 1.5.1.5), encoded by ssp:SSP1727.
- 2 H+ + Tetrahydrofolate + N-Formyl-GAR <=> H2O + 5-10-Methenyltetrahydrofolate + GAR in the cytosol. N2-Formyl-N1-(5-phospho-D-ribosyl)glycinamide formyltransferase (EC 2.1.2.2), encoded by ssp:SSP1718.
- H+ + 5-Formyltetrahydrofolate => H2O + 5-10-Methenyltetrahydrofolate in the cytosol. RXN-6321 (EC 2.1.2.10), encoded by ssp:SSP1218.
- 10-Formyltetrahydrofolate + L-Methionyl-tRNA <=> N-Formylmethionyl-tRNA + H+ + Tetrahydrofolate in the cytosol. 10-Formyltetrahydrofolate:L-methionyl-tRNA N-formyltransferase (EC 2.1.2.9), encoded by ean:Eab7_1776 or ssp:SSP1556 or eat:EAT1b_2867.
- ATP + Formate + Tetrahydrofolate <=> ADP + Phosphate + 10-Formyltetrahydrofolate in the cytosol. Formate--Tetrahydrofolate Ligase (EC 6.3.4.3), encoded by ssp:SSP1032 or ssp:SSP1031.
- Folate + 2 NADPH + 2 H+ <=> 2 NADP + Tetrahydrofolate in the cytosol. 5,6,7,8-Tetrahydrofolate:Nadp+ Oxidoreductase (EC 1.5.1.3), encoded by ssp:SSP1313 or tpt:Tpet_1150.
- NADP + Tetrahydrofolate <=> NADPH + H+ + Dihydrofolate in the cytosol. 5,6,7,8-tetrahydrofolate:NADP+ oxidoreductase (EC 1.5.1.3), encoded by ssp:SSP1313 or tpt:Tpet_1150.
- NAD + Dihydrofolate <=> NADH + H+ + Folate in the cytosol. Dihydrofolate:NAD+ oxidoreductase (EC 1.5.1.3), encoded by ssp:SSP1313 or tpt:Tpet_1150.
- 2 NAD + Tetrahydrofolate <=> 2 NADH + 2 H+ + Folate in the cytosol. 5,6,7,8-Tetrahydrofolate:NAD+ oxidoreductase (EC 1.5.1.3), encoded by ssp:SSP1313 or tpt:Tpet_1150.
- NADP + Dihydrofolate <=> NADPH + H+ + Folate in the cytosol. Dihydrofolate:NADP+ oxidoreductase (EC 1.5.1.3), encoded by ssp:SSP1313 or tpt:Tpet_1150.
- NADH + H+ + Dihydrofolate <=> NAD + Tetrahydrofolate in the cytosol. 5,6,7,8-Tetrahydrofolate:NAD+ oxidoreductase (EC 1.5.1.3), encoded by ssp:SSP1313 or tpt:Tpet_1150.